AGORA2 Helicobacter pylori GAM201Ai: Propanoate metabolism
Organism: Helicobacter pylori GAM201Ai
8 reactions and 12 genes.
Reactions are grouped by the subsystem they have in other AGORA2 strains.

1. ATP:branched-chain-fatty-acid 1-phosphotransferase (BFAPT)
   ATP + H+ + Isobutyrate, 2-Methylpropanoate <-> 2-Methylpropanoyl phosphate + ADP  (cytoplasm)
   Genes: WP_002207055.1

2. (S)-Methylmalonyl-CoA hydrolase (MMCOAH)
   H2O + (S)-methylmalonyl-CoA(5-) <-> Methylmalonate + CoA + H+  (cytoplasm)
   Genes: HMPREF1403_RS08225
   MetaNetX MNXR84987

3. 3-Oxopropanoate:NADP+ oxidoreductase (decarboxylating, CoA-acetylating) (MMSAD5)
   CoA + 3-oxopropanoate + NADP+ <-> H+ + Malonyl-CoA + NADPH  (cytoplasm)
   Genes: WP_002207034.1 or HMPREF1403_RS03825
   MetaNetX MNXR8994

4. Malonyl CoA pyruvate carboxytransferase (MALCOAPYRCT)
   Malonyl-CoA + Pyruvate <-> Acetyl-CoA + Oxaloacetate  (cytoplasm)
   Genes: WP_001933640.1 or HMPREF1403_RS02840
   MetaNetX MNXR14578

5. S 2 Methyl 3 oxopropanoyl CoA pyruvate carboxyltransferase (PYRCT)
   (S)-methylmalonyl-CoA(5-) + Pyruvate <-> Oxaloacetate + Propanoyl-CoA  (cytoplasm)
   Genes: HMPREF1403_RS02840 or WP_001933640.1
   MetaNetX MNXR84576

6. Phosphate acetyltransferase (PTA2), EC 2.3.1.8
   phosphate + Propanoyl-CoA -> CoA + Propanoyl phosphate  (cytoplasm)
   Genes: WP_025453202.1 or HMPREF1403_RS08575
   MetaNetX MNXR4501

7. Propionate kinase (PPAKr), EC 2.7.2.1
   ADP + Propanoyl phosphate <-> ATP + Propionate  (cytoplasm)
   Genes: WP_025453203.1 or HMPREF1403_RS08580
   MetaNetX MNXR4375

8. Acetate Coenzyme A Ligase (ADP-Forming) (ACCOAL), EC 6.2.1.13
   ATP + CoA + Propionate -> ADP + phosphate + Propanoyl-CoA  (cytoplasm)
   Genes: (HMPREF1403_RS03030 or WP_001933688.1) and unknown gene
   MetaNetX MNXR95221

Genes: HMPREF1403_RS03030, WP_001933688.1, WP_002207055.1, WP_001933640.1, HMPREF1403_RS02840, HMPREF1403_RS08225, WP_002207034.1, HMPREF1403_RS03825, WP_025453203.1, HMPREF1403_RS08580, WP_025453202.1, HMPREF1403_RS08575